Naphthalene degradation in Intrasporangium calvum (strain ATCC 23552 / DSM 43043 / JCM 3097 / NBRC 12989 / 7 KIP)
Subsystem of Path2Models BMID000000140455, a genome-scale metabolic model of Intrasporangium calvum (strain ATCC 23552 / DSM 43043 / JCM 3097 / NBRC 12989 / 7 KIP). It holds 6 reactions and 6 genes.
The model assigns no subsystems; reactions are grouped by the KEGG pathway of their KEGG reaction, so a group may be only a fragment of its pathway. Arrows are two-way because the pipeline did not curate directions.

- 2 H(+) + NADH(2-) + salicylate + dioxygen ⇌ CO(2) + catechol + H2O + NAD(+) in the intracellular. salicylate,NADH:oxygen oxidoreductase (1-hydroxylating, decarboxylating) (EC 1.14.13.1), encoded by Intca_0846 or Intca_3430.
- H(+) + H(+) + NADH(2-) + dioxygen + 3-methylsalicylate ⇌ 3-methylcatechol + CO(2) + H2O + NAD(+) in the intracellular. salicylate,NADH:oxygen oxidoreductase (1-hydroxylating,decarboxylating) (EC 1.14.13.1), encoded by Intca_0846 or Intca_3430.
- H(+) + H(+) + NADH(2-) + dioxygen + 4-Hydroxymethylsalicylate ⇌ 4-Hydroxymethylcatechol + CO(2) + H2O + NAD(+) in the intracellular. salicylate,NADH:oxygen oxidoreductase (1-hydroxylating,decarboxylating) (EC 1.14.13.1), encoded by Intca_0846 or Intca_3430.
- 2 H(+) + NADH(2-) + dioxygen + 4-methylsalicylate ⇌ CO(2) + H2O + NAD(+) + 4-methylcatechol in the intracellular. salicylate,NADH:oxygen oxidoreductase (1-hydroxylating,decarboxylating) (EC 1.14.13.1), encoded by Intca_0846 or Intca_3430.
- H(+) + NADH(2-) + 1-naphthaldehyde ⇌ (1-naphthyl)methanol + NAD(+) in the intracellular. 1-hydroxymethylnaphthalene:NAD+ oxidoreductase (EC 1.1.1.1), encoded by Intca_0337 or Intca_0899 or Intca_1887 or Intca_3052.
- H(+) + NADH(2-) + 2-naphthaldehyde ⇌ (2-naphthyl)methanol + NAD(+) in the intracellular. (2-naphthyl)methanol:NAD+ oxidoreductase (EC 1.1.1.1, 1.1.1.90), encoded by Intca_0337 or Intca_0899 or Intca_1887 or Intca_3052.

Genes: Intca_0846, Intca_3430, Intca_0337, Intca_0899, Intca_1887, Intca_3052